Fructose and mannose metabolism in an organism or community that the file does not name
Subsystem of SRR9275057.asm1 (Gibbons-Lab/2021_microbiome_course_data), a genome-scale metabolic model of an organism or community that the file does not name. It holds 7 reactions and 11 genes.
The model file names no subsystems; reactions are grouped by the subsystem or pathway that their identifiers have in BiGG, VMH, KEGG or MetaCyc, so a group may be only a fragment of its pathway.

- ATP + D-Galactose -> ADP + D-Galactose 6-phosphate + H+ in the cytosol. A6PAG, no gene assigned.
- CTP + D-Fructose 6-phosphate -> CDP + D-Fructose 1,6-bisphosphate + H+ in the cytosol. CD6P, encoded by k141_135_83.
- D-Fructose 1-phosphate <-> Dihydroxyacetone phosphate + D-Glyceraldehyde in the cytosol. D Fructose 1 phosphate D glyceraldehyde 3 phosphate lyase (EC 4.1.2.13), encoded by k141_128_21.
- D-Fructose 6-phosphate + ITP -> D-Fructose 1,6-bisphosphate + H+ + IDP in the cytosol. ID6P, encoded by k141_135_83.
- GTP + H+ + D-Mannose 1-phosphate -> GDP-D-mannose + Diphosphate in the cytosol. Mannose 1 phosphate guanylyltransferase (EC 2.7.7.13), encoded by k141_112_39 or k141_114_58 or k141_142_11 or k141_54_23 or k141_87_46 or k141_87_48.
- NAD+ + D-Sorbitol -> D-Fructose + H+ + NADH in the cytosol. D sorbitol dehydrogenase  D fructose producing (EC 1.1.1.14, 1.1.1.15), encoded by k141_100_81 or k141_35_92 or k141_99_2.
- D-Fructose 6-phosphate + UTP -> D-Fructose 1,6-bisphosphate + H+ + UDP in the cytosol. UTP:D-fructose-6-phosphate 1-phosphotransferase EC:2.7.1.11, encoded by k141_135_83.

Genes: k141_135_83, k141_128_21, k141_112_39, k141_114_58, k141_142_11, k141_54_23, k141_87_46, k141_87_48, k141_100_81, k141_35_92, k141_99_2